One carbon pool by folate in Sulfolobus solfataricus (strain 98/2)
Subsystem of Path2Models BMID000000142834, a genome-scale metabolic model of Sulfolobus solfataricus (strain 98/2). It holds 11 reactions and 9 genes.
The model assigns no subsystems; reactions are grouped by the KEGG pathway of their KEGG reaction, so a group may be only a fragment of its pathway. Arrows are two-way because the pipeline did not curate directions.

1. 5,10-methylenetetrahydrofolate,NADPH:dUMP C-methyltransferase (MNXR16754_i), EC 2.1.1.148
   H(+) + (6R)-5,10-methylenetetrahydrofolate + dUMP + NADPH <=> dTMP + NADP(+) + (6S)-5,6,7,8-tetrahydrofolate  (intracellular)
   Genes: Ssol_1297

2. 10-Formyltetrahydrofolate:5'-phosphoribosylglycinamide formyltransferase (MNXR2551_i), EC 2.1.2.2
   H(+) + N(2)-formyl-N(1)-(5-phospho-D-ribosyl)glycinamide(2-) + (6S)-5,6,7,8-tetrahydrofolate <=> 10-formyltetrahydrofolate(2-) + N(1)-(5-phospho-D-ribosyl)glycinamide(1-)  (intracellular)
   Genes: Ssol_1011

3. 10-Formyltetrahydrofolate:5'-phosphoribosyl-5-amino-4-imidazolecarboxamide formyltransferase (MNXR588_i), EC 2.1.2.3
   10-formyltetrahydrofolate(2-) + 5-amino-1-(5-phospho-D-ribosyl)imidazole-4-carboxamide(2-) <=> 5-formamido-1-(5-phospho-D-ribosyl)imidazole-4-carboxamide(2-) + (6S)-5,6,7,8-tetrahydrofolate  (intracellular)
   Genes: Ssol_1218 or Ssol_1219 or Ssol_1011

4. 5,10-Methylenetetrahydrofolate:glycine hydroxymethyltransferase (MNXR2619_i), EC 2.1.2.1
   (6R)-5,10-methylenetetrahydrofolate + H2O + glycine <=> L-serine + (6S)-5,6,7,8-tetrahydrofolate  (intracellular)
   Genes: Ssol_1611 or Ssol_1900

5. S-aminomethyldihydrolipoylprotein:(6S)-tetrahydrofolate aminomethyltransferase (ammonia-forming) (MNXR55550_i), EC 2.1.2.10
   NH4(+) + dihydrolipoylprotein + (6R)-5,10-methylenetetrahydrofolate <=> (6S)-5,6,7,8-tetrahydrofolate + S(8)-aminomethyldihydrolipoylprotein  (intracellular)
   Genes: Ssol_1900 or Ssol_1611

6. R04326 (MNXR15637_i), EC 2.1.2.2
   H2O + N(1)-(5-phospho-D-ribosyl)glycinamide(1-) + (6R)-5,10-methenyltetrahydrofolate <=> 2 H(+) + N(2)-formyl-N(1)-(5-phospho-D-ribosyl)glycinamide(2-) + (6S)-5,6,7,8-tetrahydrofolate  (intracellular)
   Genes: Ssol_1011

7. 5-Methyltetrahydrofolate:L-homocysteine S-methyltransferase (MNXR3495_i), EC 2.1.1.13, 2.1.1.14
   L-methionine zwitterion + (6S)-5,6,7,8-tetrahydrofolate <=> homocysteine zwitterion + 5-methyltetrahydrofolate(2-)  (intracellular)
   Genes: Ssol_1384 or Ssol_1385

8. 5,10-Methylenetetrahydrofolate:D-alanine 2-hydroxymethyltransferase (MNXR14750_i), EC 2.1.2.7
   D-alanine zwitterion + (6R)-5,10-methylenetetrahydrofolate + H2O <=> 2-methylserine zwitterion + (6S)-5,6,7,8-tetrahydrofolate  (intracellular)
   Genes: Ssol_1611 or Ssol_1900

9. Formate:tetrahydrofolate ligase (ADP-forming) (MNXR2319_i), EC 3.5.4.9, 6.3.4.3
   ATP + formate + (6S)-5,6,7,8-tetrahydrofolate <=> 10-formyltetrahydrofolate(2-) + ADP + phosphate  (intracellular)
   Genes: Ssol_1011

10. 5-Formyltetrahydrofolate cyclo-ligase (ADP-forming) (MNXR55443_i), EC 6.3.3.2
   H(+) + ATP + 5-Formyltetrahydrofolate <=> H(+) + (6R)-5,10-methenyltetrahydrofolate + ADP + phosphate  (intracellular)
   Genes: Ssol_1435

11. S-Aminomethyldihydrolipoylprotein:(6S)-tetrahydrofolate aminomethyltransferase (ammonia-forming) (MNXR55428_i), EC 2.1.2.10
   H2O + (6R)-5,10-methenyltetrahydrofolate <=> H(+) + 5-Formyltetrahydrofolate  (intracellular)
   Genes: Ssol_1900

Genes: Ssol_1011, Ssol_1297, Ssol_1611, Ssol_1900, Ssol_1435, Ssol_1384, Ssol_1385, Ssol_1218, Ssol_1219